Ether lipid metabolism - Cronobacter sakazakii Sp291
KEGG pathway csz00565
Organism: Cronobacter sakazakii Sp291 (Prokaryotes > Bacteria > Enterobacteria > Cronobacter)
Genes are placed on KEGG's reference pathway by orthology. The organism may not use every step.
Class: Metabolism > Lipid metabolism

## Reactions
O-1-Alk-1-enyl-2-acyl-sn-glycero-3-phosphoethanolamine => 1-(1-Alkenyl)-sn-glycero-3-phosphoethanolamine. O-1-Alk-1-enyl-2-acyl-sn-glycero-3-phosphoethanolamine + H2O <=> 1-(1-Alkenyl)-sn-glycero-3-phosphoethanolamine + Carboxylate (R07379, EC 3.1.1.4). Catalysed by phospholipase A1/A2: CSSP291_17315.
1-Radyl-2-acyl-sn-glycero-3-phosphocholine => 1-Organyl-2-lyso-sn-glycero-3-phosphocholine. 1-Radyl-2-acyl-sn-glycero-3-phosphocholine + H2O <=> 1-Organyl-2-lyso-sn-glycero-3-phosphocholine + Carboxylate (R07387, EC 3.1.1.4). Catalysed by phospholipase A1/A2: CSSP291_17315.
